Cardiolipin Biosynthesis CL(22:5(4Z,7Z,10Z,13Z,16Z)/18:2(9Z,12Z)/18:2(9Z,12Z)/22:5(7Z,10Z,13Z,16Z,19Z)) (SMP0243308)

Organism: Homo sapiens
Category: Metabolite Pathway / Metabolic

Summary
Cardiolipin (CL) is an important component of the inner mitochondrial membrane where it constitutes about 20% of the total lipid composition. It is essential for the optimal function of numerous enzymes that are involved in mitochondrial energy metabolism (Wikipedia). Cardiolipin biosynthesis occurs mainly in the mitochondria, but there also exists an alternative synthesis route for CDP-diacylglycerol that takes place in the endoplasmic reticulum. This second route may supplement this pathway. All membrane-localized enzymes are coloured dark green in the image. First, dihydroxyacetone phosphate (or glycerone phosphate) from glycolysis is used by the cytosolic enzyme glycerol-3-phosphate dehydrogenase [NAD(+)] to synthesize sn-glycerol 3-phosphate. Second, the mitochondrial outer membrane enzyme glycerol-3-phosphate acyltransferase esterifies an acyl-group to the sn-1 position of sn-glycerol 3-phosphate to form 1-acyl-sn-glycerol 3-phosphate (lysophosphatidic acid or LPA). Third, the enzyme 1-acyl-sn-glycerol-3-phosphate acyltransferase converts LPA into phosphatidic acid (PA or 1,2-diacyl-sn-glycerol 3-phosphate) by esterifying an acyl-group to the sn-2 position of the glycerol backbone. PA is then transferred to the inner mitochondrial membrane to continue cardiolipin synthesis. Fourth, magnesium-dependent phosphatidate cytidylyltransferase catalyzes the conversion of PA into CDP-diacylglycerol. Fifth, CDP-diacylglycerol--glycerol-3-phosphate 3-phosphatidyltransferase synthesizes phosphatidylglycerophosphate (PGP). Sixth, phosphatidylglycerophosphatase and protein-tyrosine phosphatase dephosphorylates PGP to form phosphatidylglycerol (PG). Last, cardiolipin synthase catalyzes the synthesis of cardiolipin by transferring a phosphatidyl group from a second CDP-diacylglycerol to PG. It requires a divalent metal cation cofactor.

Proteins
Glycerol-3-phosphate dehydrogenase [NAD(+)], cytoplasmic (GPD1, P21695); 1-Acyl-sn-glycerol-3-phosphate acyltransferase epsilon (AGPAT5, Q9NUQ2); Phosphatidate cytidylyltransferase 2 (CDS2, O95674); CDP-diacylglycerol--glycerol-3-phosphate 3-phosphatidyltransferase, mitochondrial (PGS1, Q32NB8); Phosphatidylglycerophosphatase and protein-tyrosine phosphatase 1 (PTPMT1, Q8WUK0); Cardiolipin synthase (CRLS1, Q9UJA2); Glycerol-3-phosphate acyltransferase

Genes in the diagram
GPAM

Metabolites
CDP-DG(18:2(9Z,12Z)/22:5(7Z,10Z,13Z,16Z,19Z)); CDP-DG(22:5(4Z,7Z,10Z,13Z,16Z)/18:2(9Z,12Z)); Coenzyme A; Cytidine monophosphate; Cytidine triphosphate; Dihydroxyacetone phosphate; Glycerol 3-phosphate; Hydrogen Ion; Linoleoyl-CoA; LysoPA(22:5(4Z,7Z,10Z,13Z,16Z)/0:0); NAD; NADH; Osbondoyl-CoA; PA(22:5(4Z,7Z,10Z,13Z,16Z)/18:2(9Z,12Z)); PG(16:0/16:0); PGP(22:5(4Z,7Z,10Z,13Z,16Z)/18:2(9Z,12Z)); Phosphate; Pyrophosphate; Water

Reactions among these elements
1. Dihydroxyacetone phosphate + NADH => Glycerol 3-phosphate + NAD; enzyme: Glycerol-3-phosphate dehydrogenase [NAD(+)], cytoplasmic (GPD1)
2. Osbondoyl-CoA + Glycerol 3-phosphate => Coenzyme A + LysoPA(22:5(4Z,7Z,10Z,13Z,16Z)/0:0); enzyme: Glycerol-3-phosphate acyltransferase (GPAM)
3. LysoPA(22:5(4Z,7Z,10Z,13Z,16Z)/0:0) + Linoleoyl-CoA => PA(22:5(4Z,7Z,10Z,13Z,16Z)/18:2(9Z,12Z)) + Coenzyme A; enzyme: 1-Acyl-sn-glycerol-3-phosphate acyltransferase epsilon (AGPAT5)
4. Cytidine triphosphate + PA(22:5(4Z,7Z,10Z,13Z,16Z)/18:2(9Z,12Z)) => Pyrophosphate + CDP-DG(22:5(4Z,7Z,10Z,13Z,16Z)/18:2(9Z,12Z)); enzyme: Phosphatidate cytidylyltransferase 2 (CDS2)
5. CDP-DG(22:5(4Z,7Z,10Z,13Z,16Z)/18:2(9Z,12Z)) + Glycerol 3-phosphate => PGP(22:5(4Z,7Z,10Z,13Z,16Z)/18:2(9Z,12Z)) + Cytidine monophosphate; enzyme: CDP-diacylglycerol--glycerol-3-phosphate 3-phosphatidyltransferase, mitochondrial (PGS1)

References
PMID 16678169, PMID 21173190, PMID 22409430, PMID 18238778, PMID 16460752, PMID 24549054, PMID 7772607, PMID 14702039, PMID 17974005